Butanoate metabolism in an organism or community that the file does not name
Subsystem of SRR9220208.asm1 (Gibbons-Lab/2021_microbiome_course_data), a genome-scale metabolic model of an organism or community that the file does not name. It holds 14 reactions and 9 genes.
The model file names no subsystems; reactions are grouped by the subsystem or pathway that their identifiers have in BiGG, VMH, KEGG or MetaCyc, so a group may be only a fragment of its pathway.

- Acetaldehyde + Acetyl-CoA + H+ + Nicotinamide adenine dinucleotide - reduced ⇌ S-acetoin + Coenzyme A + Nicotinamide adenine dinucleotide in the cytosol. AAAN, no gene assigned.
- Butanol + Nicotinamide adenine dinucleotide phosphate → Butanal + H+ + Nicotinamide adenine dinucleotide phosphate - reduced in the cytosol. Alcohol dehydrogenase (butanol) NADP depnedent (EC 1.1.1.-, 1.1.1.1, 1.1.1.188, 1.1.1.2, 1.1.1.21), encoded by k141_69_79.
- Butanal + H+ + Nicotinamide adenine dinucleotide - reduced ⇌ 1-Butanol + Nicotinamide adenine dinucleotide in the cytosol. Butanol synthase (EC 1.1.1.-), encoded by k141_56_157 or k141_57_46 or k141_69_25.
- Butanal + H+ + Nicotinamide adenine dinucleotide phosphate - reduced → 1-Butanol + Nicotinamide adenine dinucleotide phosphate in the cytosol. Butanol synthase (NADPH) (EC 1.1.1.-, 1.1.1.1, 1.1.1.188, 1.1.1.2, 1.1.1.21), encoded by k141_56_157 or k141_57_2.
- (R)-3-Hydroxybutanoate + Nicotinamide adenine dinucleotide ⇌ Acetoacetate + H+ + Nicotinamide adenine dinucleotide - reduced in the cytosol. 3-HYDROXYBUTYRATE-DEHYDROGENASE-RXN (EC 1.1.1.30), encoded by k141_24_53 or k141_69_25.
- Butanoyl-CoA + H+ + Nicotinamide adenine dinucleotide phosphate - reduced → Butanal + Coenzyme A + Nicotinamide adenine dinucleotide phosphate in the cytosol. BNOCA, encoded by k141_56_157.
- Butanoyl-CoA + H+ + Nicotinamide adenine dinucleotide - reduced → Butanal + Coenzyme A + Nicotinamide adenine dinucleotide in the cytosol. Butyryl-coA reductase (NADH) (EC 1.2.1.10, 1.2.1.57, 1.2.1.87), encoded by k141_56_157.
- ATP + Butyrate (n-C4:0) ⇌ ADP + Butanoyl phosphate in the cytosol. Butyrate kinase (EC 2.7.2.7), no gene assigned.
- Butanoyl-CoA + Phosphate ⇌ Butanoyl phosphate + Coenzyme A in the cytosol. Phosphate butyryltransferase (EC 2.3.1.19), encoded by k141_91_12.
- CO2 + H2O ⇌ H+ + Bicarbonate in the cytosol. HCO3 equilibration reaction (EC 4.2.1.1), spontaneous (no gene).
- R Acetoin + Nicotinamide adenine dinucleotide → Diacetyl + H+ + Nicotinamide adenine dinucleotide - reduced in the cytosol. Acetoin dehydrogenase (EC 1.1.1.303), encoded by k141_12_55.
- Diacetyl + Nicotinamide adenine dinucleotide - reduced + H+ → R Acetoin + Nicotinamide adenine dinucleotide in the cytosol. ACTD_1, encoded by k141_16_39.
- R Acetoin + Nicotinamide adenine dinucleotide phosphate → Diacetyl + H+ + Nicotinamide adenine dinucleotide phosphate - reduced in the cytosol. Acetoin dehydrogenase, encoded by k141_12_55.
- Diacetyl + Nicotinamide adenine dinucleotide - reduced + H+ → S-acetoin + Nicotinamide adenine dinucleotide in the cytosol. SAOR, encoded by k141_16_39.

Genes: k141_12_55, k141_16_39, k141_69_79, k141_24_53, k141_69_25, k141_56_157, k141_57_46, k141_57_2, k141_91_12